pyridoxal 5'-phosphate biosynthesis I in an organism or community that the file does not name
Subsystem of miBC2022_Adlercreutzia_murintestinalis_DSM112345-draft (thh32/MiMiC2), a genome-scale metabolic model of an organism or community that the file does not name. It holds 4 reactions and 3 genes.

reaction | equation | compartment | EC | gene rule | PMID
rxn01331_c0: D-erythrose 4-phosphate:NAD+ oxidoreductase | H2O + NAD + D-Erythrose4-phosphate ⇌ 2 H+ + NADH + 4-Phosphoerythronate | cytosol | 1.2.1.72 | NODE_15_length_57909_cov_14.628095_52547_53542 | -
rxn02914_c0: 3-Phosphoserine:2-oxoglutarate aminotransferase | 2-Oxoglutarate + phosphoserine ⇌ L-Glutamate + 3-Phosphonooxypyruvate | cytosol | 2.6.1.52 | NODE_6_length_107690_cov_14.744919_55624_54551 | -
rxn03445_c0: O-Phospho-4-hydroxy-L-threonine:2-oxoglutarate aminotransferase | 2-Oxoglutarate + 4-(Phosphonooxy)-threonine ⇌ L-Glutamate + 2-Oxo-3-hydroxy-4-phosphobutanoate | cytosol | 2.6.1.52 | NODE_6_length_107690_cov_14.744919_55624_54551 | -
rxn03909_c0: 1-Deoxy-D-xylulose-5-phosphate pyruvate-lyase (carboxylating) | Pyruvate + H+ + Glyceraldehyde3-phosphate → CO2 + 1-deoxy-D-xylulose5-phosphate | cytosol | 2.2.1.7, 4.1.3.37 | NODE_3_length_125687_cov_15.087445_98729_100597 | -